A KEGG organism pathway
Organism: Caballeronia sp. NK8 (Prokaryotes > Bacteria > Betaproteobacteria > Caballeronia)
Genes are placed on KEGG's reference pathway by orthology. The organism may not use every step.

[Reaction sequence 1]
1) 5-(2-Hydroxyethyl)-4-methylthiazole => 4-Methyl-5-(2-phosphooxyethyl)thiazole. ATP + 5-(2-Hydroxyethyl)-4-methylthiazole <=> ADP + 4-Methyl-5-(2-phosphooxyethyl)thiazole (R04448, EC 2.7.1.50). Catalysed by hydroxyethylthiazole kinase: thiM (NK8_11200).
2) New starting compound: 4-Amino-5-hydroxymethyl-2-methylpyrimidine => 4-Amino-2-methyl-5-(phosphooxymethyl)pyrimidine. ATP + 4-Amino-5-hydroxymethyl-2-methylpyrimidine <=> ADP + 4-Amino-2-methyl-5-(phosphooxymethyl)pyrimidine (R03471, EC 2.7.1.49). Catalysed by hydroxymethylpyrimidine/phosphomethylpyrimidine kinase: thiD (NK8_11180), NK8_22080.
3) 4-Amino-2-methyl-5-(phosphooxymethyl)pyrimidine => 4-Amino-5-hydroxymethyl-2-methylpyrimidine diphosphate. ATP + 4-Amino-2-methyl-5-(phosphooxymethyl)pyrimidine <=> ADP + 4-Amino-5-hydroxymethyl-2-methylpyrimidine diphosphate (R04509, EC 2.7.4.7). Catalysed by hydroxymethylpyrimidine/phosphomethylpyrimidine kinase: thiD, NK8_22080.
4) 4-Amino-5-hydroxymethyl-2-methylpyrimidine diphosphate + 4-Methyl-5-(2-phosphooxyethyl)thiazole => Thiamin monophosphate. 4-Amino-5-hydroxymethyl-2-methylpyrimidine diphosphate + 4-Methyl-5-(2-phosphooxyethyl)thiazole <=> Diphosphate + Thiamin monophosphate (R03223, EC 2.5.1.3). Catalysed by thiamine-phosphate pyrophosphorylase: thiE (NK8_11190), thiE (NK8_25180).

[Reaction sequence 2 (genes listed for only part of it)]
1) Sulfur-carrier protein => Adenylyl-[sulfur-carrier protein]. Reaction R07459. No gene is listed for this step.
2) Adenylyl-[sulfur-carrier protein] => Thiocarboxy-[sulfur-carrier protein]. Reaction R07461. No gene is listed for this step.
3) New starting compound: Glycine => Iminoglycine. Glycine + Oxygen <=> Iminoglycine + Hydrogen peroxide (R07463, EC 1.4.3.19). Catalysed by glycine oxidase: NK8_25210.
4) 1-Deoxy-D-xylulose 5-phosphate + Iminoglycine + Thiocarboxy-[sulfur-carrier protein] => 2-[(2R,5Z)-2-Carboxy-4-methylthiazol-5(2H)-ylidene]ethyl phosphate. 1-Deoxy-D-xylulose 5-phosphate + Iminoglycine + Thiocarboxy-[sulfur-carrier protein] <=> 2-[(2R,5Z)-2-Carboxy-4-methylthiazol-5(2H)-ylidene]ethyl phosphate + Sulfur-carrier protein + 2 H2O (R10247, EC 2.8.1.10). Catalysed by thiazole synthase: NK8_25190.
5) 2-[(2R,5Z)-2-Carboxy-4-methylthiazol-5(2H)-ylidene]ethyl phosphate => 2-(2-Carboxy-4-methylthiazol-5-yl)ethyl phosphate. Reaction R09977. No gene is listed for this step.
6) New starting compound: Aminoimidazole ribotide => 4-Amino-2-methyl-5-(phosphooxymethyl)pyrimidine. Aminoimidazole ribotide + S-Adenosyl-L-methionine <=> 4-Amino-2-methyl-5-(phosphooxymethyl)pyrimidine + 5'-Deoxyadenosine + L-Methionine + Formate + CO (R03472, EC 4.1.99.17). Catalysed by phosphomethylpyrimidine synthase: thiC (NK8_09370).
7) 4-Amino-2-methyl-5-(phosphooxymethyl)pyrimidine => 4-Amino-5-hydroxymethyl-2-methylpyrimidine diphosphate. Reaction R04509 (thiD, NK8_22080), as in step 3 of reaction sequence 1.
8) 4-Amino-5-hydroxymethyl-2-methylpyrimidine diphosphate + 2-(2-Carboxy-4-methylthiazol-5-yl)ethyl phosphate => Thiamin monophosphate. 4-Amino-5-hydroxymethyl-2-methylpyrimidine diphosphate + 2-(2-Carboxy-4-methylthiazol-5-yl)ethyl phosphate <=> Thiamin monophosphate + Diphosphate + CO2 (R10712, EC 2.5.1.3). Catalysed by thiamine-phosphate pyrophosphorylase: thiE.
9) Thiamin monophosphate => Thiamin diphosphate. ATP + Thiamin monophosphate <=> ADP + Thiamin diphosphate (R00617, EC 2.7.4.16). Catalysed by thiamine-monophosphate kinase: thiL (NK8_23430).

[Further reactions]
- Thiamin monophosphate => Thiamine. Thiamin monophosphate + H2O <=> Thiamine + Orthophosphate (R02135, EC 3.1.3.100). Catalysed by ribosome biogenesis GTPase / thiamine phosphate phosphatase: rsgA (NK8_20520).
- Thiamin diphosphate => Thiamin monophosphate. Thiamin diphosphate + H2O <=> Thiamin monophosphate + Orthophosphate (R00615, EC 3.6.1.-). Catalysed by ribosome biogenesis GTPase / thiamine phosphate phosphatase: rsgA.
- Thiamin diphosphate => Thiamin triphosphate. Thiamin diphosphate + ADP <=> Thiamin triphosphate + AMP (R11319, EC 2.7.4.3). Catalysed by adenylate kinase: adk (NK8_22450).
- D-Glyceraldehyde 3-phosphate + Pyruvate => 1-Deoxy-D-xylulose 5-phosphate. Pyruvate + D-Glyceraldehyde 3-phosphate <=> 1-Deoxy-D-xylulose 5-phosphate + CO2 (R05636, EC 2.2.1.7). Catalysed by 1-deoxy-D-xylulose-5-phosphate synthase: dxs (NK8_31190).
- [Enzyme]-cysteine + L-Cysteine => [Enzyme]-S-sulfanylcysteine. [Enzyme]-cysteine + L-Cysteine <=> [Enzyme]-S-sulfanylcysteine + L-Alanine (R07460, EC 2.8.1.7). Catalysed by cysteine desulfurase: NK8_17180, NK8_77780.

The pathway described above: Thiamine metabolism - Caballeronia sp. NK8
KEGG pathway cabk00730
Class: Metabolism > Metabolism of cofactors and vitamins

[Modules complete in this genome]
- Thiamine salvage pathway, HMP/HET => TMP (M00899)
